Pathway: Biosynthesis of amino acids - Gardnerella vaginalis HMP9231
KEGG pathway gvh01230
Organism: Gardnerella vaginalis HMP9231 (Prokaryotes > Bacteria > Actinomycetota > Gardnerella)
Derived from the reference map by orthology, which does not show that the pathway is active here.
Class: Pathway map

[Glycolysis, core module involving three-carbon compounds (module M00002, complete in this genome)]
Step 1: Glycerone phosphate <=> D-Glyceraldehyde 3-phosphate. D-Glyceraldehyde 3-phosphate <=> Glycerone phosphate (R01015, EC 5.3.1.1). Catalysed by triosephosphate isomerase (TIM): tpiA (HMPREF9231_0795).
Step 2: D-Glyceraldehyde 3-phosphate <=> 3-Phospho-D-glyceroyl phosphate. D-Glyceraldehyde 3-phosphate + Orthophosphate + NAD+ <=> 3-Phospho-D-glyceroyl phosphate + NADH + H+ (R01061, EC 1.2.1.12). Catalysed by glyceraldehyde 3-phosphate dehydrogenase (phosphorylating): gap (HMPREF9231_0370).
Step 3: 3-Phospho-D-glyceroyl phosphate <=> 3-Phospho-D-glycerate. ATP + 3-Phospho-D-glycerate <=> ADP + 3-Phospho-D-glyceroyl phosphate (R01512, EC 2.7.2.3). Catalysed by phosphoglycerate kinase: pgk (HMPREF9231_0796).
Step 4: 3-Phospho-D-glycerate <=> 2-Phospho-D-glycerate. 2-Phospho-D-glycerate <=> 3-Phospho-D-glycerate (R01518, EC 5.4.2.11). Catalysed by 2,3-bisphosphoglycerate-dependent phosphoglycerate mutase: HMPREF9231_1017.
Step 5: 2-Phospho-D-glycerate <=> Phosphoenolpyruvate. 2-Phospho-D-glycerate <=> Phosphoenolpyruvate + H2O (R00658, EC 4.2.1.11). Catalysed by enolase 1/2/3: eno (HMPREF9231_0846).
Step 6: Phosphoenolpyruvate => Pyruvate. ATP + Pyruvate <=> ADP + Phosphoenolpyruvate (R00200, EC 2.7.1.40). Catalysed by pyruvate kinase: pyk (HMPREF9231_0596).

[Pentose phosphate pathway, non-oxidative phase, fructose-6P => ribose-5P (module M00007, complete in this genome)]
Step 1: D-Fructose 6-phosphate + D-Glyceraldehyde 3-phosphate <=> D-Erythrose 4-phosphate + D-Xylulose 5-phosphate (R01067, EC 2.2.1.1). Catalysed by transketolase: tkt (HMPREF9231_0780).
Step 2: D-Erythrose 4-phosphate + D-Fructose 6-phosphate <=> Sedoheptulose 7-phosphate + D-Glyceraldehyde 3-phosphate. Sedoheptulose 7-phosphate + D-Glyceraldehyde 3-phosphate <=> D-Erythrose 4-phosphate + D-Fructose 6-phosphate (R08575, EC 2.2.1.2). Catalysed by transaldolase: tal (HMPREF9231_0781).
Step 3: Sedoheptulose 7-phosphate + D-Glyceraldehyde 3-phosphate <=> D-Ribose 5-phosphate + D-Xylulose 5-phosphate (R01641, EC 2.2.1.1). Catalysed by transketolase: tkt.
Step 4: D-Xylulose 5-phosphate <=> D-Ribulose 5-phosphate. D-Ribulose 5-phosphate <=> D-Xylulose 5-phosphate (R01529, EC 5.1.3.1). Catalysed by ribulose-phosphate 3-epimerase: rpe (HMPREF9231_0758).
Step 5: D-Ribulose 5-phosphate <=> D-Ribose 5-phosphate. D-Ribose 5-phosphate <=> D-Ribulose 5-phosphate (R01056, EC 5.3.1.6). Catalysed by ribose 5-phosphate isomerase A: rpiA (HMPREF9231_1170).

[Proline biosynthesis, glutamate => proline (module M00015, complete in this genome)]
Step 1: L-Glutamate => L-Glutamyl 5-phosphate. ATP + L-Glutamate <=> ADP + L-Glutamyl 5-phosphate (R00239, EC 2.7.2.11). Catalysed by glutamate 5-kinase: proB (HMPREF9231_1231).
Step 2: L-Glutamyl 5-phosphate => L-Glutamate 5-semialdehyde. L-Glutamate 5-semialdehyde + Orthophosphate + NADP+ <=> L-Glutamyl 5-phosphate + NADPH + H+ (R03313, EC 1.2.1.41). Catalysed by glutamate-5-semialdehyde dehydrogenase: proA (HMPREF9231_0705).
Step 3: L-Glutamate 5-semialdehyde => (S)-1-Pyrroline-5-carboxylate. L-Glutamate 5-semialdehyde <=> (S)-1-Pyrroline-5-carboxylate + H2O (R03314). Non-enzymatic.
Step 4: (S)-1-Pyrroline-5-carboxylate => L-Proline. L-Proline + NADP+ <=> (S)-1-Pyrroline-5-carboxylate + NADPH + H+ (R01251, EC 1.5.1.2). Catalysed by pyrroline-5-carboxylate reductase: proC (HMPREF9231_0861).

[Cysteine biosynthesis, serine => cysteine (module M00021, complete in this genome)]
Step 1: L-Serine => O-Acetyl-L-serine. L-Serine + Acetyl-CoA <=> O-Acetyl-L-serine + CoA (R00586, EC 2.3.1.30). Catalysed by serine O-acetyltransferase: HMPREF9231_0552.
Step 2: O-Acetyl-L-serine + Hydrogen sulfide => L-Cysteine. O-Acetyl-L-serine + Hydrogen sulfide <=> L-Cysteine + Acetate (R00897, EC 2.5.1.47). Catalysed by cysteine synthase: cysK (HMPREF9231_0553).

[Shikimate pathway, phosphoenolpyruvate + erythrose-4P => chorismate (module M00022, partly present)]
Step 1: Phosphoenolpyruvate + D-Erythrose 4-phosphate => 2-Dehydro-3-deoxy-D-arabino-heptonate 7-phosphate. Phosphoenolpyruvate + D-Erythrose 4-phosphate + H2O <=> 2-Dehydro-3-deoxy-D-arabino-heptonate 7-phosphate + Orthophosphate (R01826, EC 2.5.1.54). Catalysed by 3-deoxy-7-phosphoheptulonate synthase: HMPREF9231_1207.
Step 2: 2-Dehydro-3-deoxy-D-arabino-heptonate 7-phosphate => 3-Dehydroquinate. 2-Dehydro-3-deoxy-D-arabino-heptonate 7-phosphate <=> 3-Dehydroquinate + Orthophosphate (R03083, EC 4.2.3.4). Catalysed by shikimate kinase / 3-dehydroquinate synthase: aroB (HMPREF9231_0450).
Step 3: 3-Dehydroquinate => 3-Dehydroshikimate. 3-Dehydroquinate <=> 3-Dehydroshikimate + H2O (R03084, EC 4.2.1.10). Catalysed by 3-dehydroquinate dehydratase II: aroQ (HMPREF9231_0451).
Step 4: 3-Dehydroshikimate => Shikimate. Reaction R02413. No gene is listed for this step.
Step 5: Shikimate => Shikimate 3-phosphate. ATP + Shikimate <=> ADP + Shikimate 3-phosphate (R02412, EC 2.7.1.71). Catalysed by shikimate kinase / 3-dehydroquinate synthase: aroB.
Step 6: Shikimate 3-phosphate => 5-O-(1-Carboxyvinyl)-3-phosphoshikimate. Phosphoenolpyruvate + Shikimate 3-phosphate <=> Orthophosphate + 5-O-(1-Carboxyvinyl)-3-phosphoshikimate (R03460, EC 2.5.1.19). Catalysed by 3-phosphoshikimate 1-carboxyvinyltransferase: aroA (HMPREF9231_0977).
Step 7: 5-O-(1-Carboxyvinyl)-3-phosphoshikimate => Chorismate. 5-O-(1-Carboxyvinyl)-3-phosphoshikimate <=> Chorismate + Orthophosphate (R01714, EC 4.2.3.5). Catalysed by chorismate synthase: aroC (HMPREF9231_0449).

[Methionine biosynthesis, aspartate => homoserine => methionine (module M00017, partly present)]
Step 1: L-Aspartate => 4-Phospho-L-aspartate. Reaction R00480. No gene is listed for this step.
Step 2: 4-Phospho-L-aspartate => L-Aspartate 4-semialdehyde. L-Aspartate 4-semialdehyde + Orthophosphate + NADP+ <=> 4-Phospho-L-aspartate + NADPH + H+ (R02291, EC 1.2.1.11). Catalysed by aspartate-semialdehyde dehydrogenase: asd (HMPREF9231_1322).
Step 3: L-Aspartate 4-semialdehyde => L-Homoserine. L-Homoserine + NAD+ <=> L-Aspartate 4-semialdehyde + NADH + H+ (R01773, EC 1.1.1.3). Catalysed by homoserine dehydrogenase: HMPREF9231_1241. Alternatively: L-Homoserine + NADP+ <=> L-Aspartate 4-semialdehyde + NADPH + H+ (R01775, EC 1.1.1.3). Catalysed by homoserine dehydrogenase: HMPREF9231_1241.
Step 4: L-Homoserine => O-Succinyl-L-homoserine. Reaction R01777. No gene is listed for this step.
Step 5: O-Succinyl-L-homoserine => L-Cystathionine. Reaction R03260. No gene is listed for this step.
Step 6: From the product of step 3: L-Homoserine => O-Phospho-L-homoserine. ATP + L-Homoserine <=> ADP + O-Phospho-L-homoserine (R01771, EC 2.7.1.39). Catalysed by homoserine kinase: thrB (HMPREF9231_1240).
Step 7: O-Phospho-L-homoserine => L-Cystathionine. Reaction R13363. No gene is listed for this step.
Step 8: L-Cystathionine => L-Homocysteine. Reaction R01286. No gene is listed for this step.
Step 9: L-Homocysteine => L-Methionine. 5-Methyltetrahydropteroyltri-L-glutamate + L-Homocysteine <=> Tetrahydropteroyltri-L-glutamate + L-Methionine (R04405, EC 2.1.1.14). Catalysed by 5-methyltetrahydropteroyltriglutamate--homocysteine methyltransferase: metE (HMPREF9231_0819).

[Phenylalanine biosynthesis, chorismate => phenylpyruvate => phenylalanine (module M00024, partly present)]
Step 1: Chorismate <=> Prephenate (R01715, EC 5.4.99.5). Catalysed by chorismate mutase: HMPREF9231_1339; chorismate mutase / prephenate dehydratase: HMPREF9231_0415.
Step 2: Prephenate => Phenylpyruvate. Prephenate <=> Phenylpyruvate + H2O + CO2 (R01373, EC 4.2.1.51). Catalysed by chorismate mutase / prephenate dehydratase: HMPREF9231_0415.
Step 3: Phenylpyruvate => L-Phenylalanine. L-Phenylalanine + 2-Oxoglutarate <=> Phenylpyruvate + L-Glutamate (R00694, EC 2.6.1.1, 2.6.1.9). Catalysed by aspartate aminotransferase: HMPREF9231_1230; histidinol-phosphate aminotransferase: HMPREF9231_0222.

[Tyrosine biosynthesis, chorismate => HPP => tyrosine (module M00025, partly present)]
Step 1: Chorismate => Prephenate. Reaction R01715 (HMPREF9231_1339, HMPREF9231_0415), as in step 1 of module M00024.
Step 2: Prephenate => 3-(4-Hydroxyphenyl)pyruvate. Prephenate + NAD+ <=> 3-(4-Hydroxyphenyl)pyruvate + CO2 + NADH + H+ (R01728, EC 1.3.1.12). Catalysed by prephenate dehydrogenase: HMPREF9231_0416.
Step 3: 3-(4-Hydroxyphenyl)pyruvate => L-Tyrosine. L-Tyrosine + 2-Oxoglutarate <=> 3-(4-Hydroxyphenyl)pyruvate + L-Glutamate (R00734, EC 2.6.1.1, 2.6.1.9). Catalysed by aspartate aminotransferase: HMPREF9231_1230; histidinol-phosphate aminotransferase: HMPREF9231_0222.

[Cysteine biosynthesis, methionine => cysteine (module M00609, partly present)]
Step 1: L-Methionine => S-Adenosyl-L-methionine. Orthophosphate + Diphosphate + S-Adenosyl-L-methionine <=> ATP + L-Methionine + H2O (R00177, EC 2.5.1.6). Catalysed by S-adenosylmethionine synthetase: metK (HMPREF9231_0802).
Step 2: S-Adenosyl-L-methionine => S-Adenosyl-L-homocysteine. Reaction R10404. No gene is listed for this step.
Step 3: S-Adenosyl-L-homocysteine => S-Ribosyl-L-homocysteine. S-Adenosyl-L-homocysteine + H2O <=> S-Ribosyl-L-homocysteine + Adenine (R00194, EC 3.2.2.9). Catalysed by adenosylhomocysteine nucleosidase: HMPREF9231_1176, mtnN (HMPREF9231_1204).
Step 4: S-Ribosyl-L-homocysteine => L-Homocysteine. S-Ribosyl-L-homocysteine <=> (S)-4,5-Dihydroxypentane-2,3-dione + L-Homocysteine (R01291, EC 4.4.1.21). Catalysed by S-ribosylhomocysteine lyase: luxS (HMPREF9231_0657).
Step 5: L-Homocysteine => L-Cystathionine. Reaction R10305. No gene is listed for this step.
Step 6: L-Cystathionine => L-Cysteine. Reaction R01001. No gene is listed for this step.

[Arginine biosynthesis, ornithine => arginine (module M00844, partly present)]
Step 1: Carbamoyl phosphate + L-Ornithine => L-Citrulline. Reaction R01398. No gene is listed for this step.
Step 2: L-Citrulline + L-Aspartate => N-(L-Arginino)succinate. ATP + L-Citrulline + L-Aspartate <=> AMP + Diphosphate + N-(L-Arginino)succinate (R01954, EC 6.3.4.5). Catalysed by argininosuccinate synthase: argG (HMPREF9231_0963).
Step 3: N-(L-Arginino)succinate => L-Arginine + Fumarate. N-(L-Arginino)succinate <=> Fumarate + L-Arginine (R01086, EC 4.3.2.1). Catalysed by argininosuccinate lyase: argH (HMPREF9231_0962).

[Further reactions]
Pyruvate => (S)-2-Acetolactate. (S)-2-Acetolactate + CO2 <=> 2 Pyruvate (R00226, EC 2.2.1.6). Catalysed by acetolactate synthase I/II/III large subunit: HMPREF9231_0674.
3-Methyl-2-oxobutanoic acid <=> L-Valine. L-Valine + 2-Oxoglutarate <=> 3-Methyl-2-oxobutanoic acid + L-Glutamate (R01214, EC 2.6.1.42). Catalysed by branched-chain amino acid aminotransferase: ilvE (HMPREF9231_0841).
2-Oxobutanoate => (S)-2-Aceto-2-hydroxybutanoate. Pyruvate + 2-Oxobutanoate <=> (S)-2-Aceto-2-hydroxybutanoate + CO2 (R08648, EC 2.2.1.6). Catalysed by acetolactate synthase I/II/III large subunit: HMPREF9231_0674.
(S)-3-Methyl-2-oxopentanoic acid <=> L-Isoleucine. L-Isoleucine + 2-Oxoglutarate <=> (S)-3-Methyl-2-oxopentanoic acid + L-Glutamate (R02199, EC 2.6.1.42). Catalysed by branched-chain amino acid aminotransferase: ilvE.
L-Aspartate 4-semialdehyde => (2S,4S)-4-Hydroxy-2,3,4,5-tetrahydrodipicolinate. L-Aspartate 4-semialdehyde + Pyruvate <=> (2S,4S)-4-Hydroxy-2,3,4,5-tetrahydrodipicolinate + H2O (R10147, EC 4.3.3.7). Catalysed by 4-hydroxy-tetrahydrodipicolinate synthase: HMPREF9231_0059.
O-Phospho-L-homoserine => L-Threonine. O-Phospho-L-homoserine + H2O <=> L-Threonine + Orthophosphate (R01466, EC 4.2.3.1). Catalysed by threonine synthase: thrC (HMPREF9231_0704).
D-arabino-Hex-3-ulose 6-phosphate <=> D-Fructose 6-phosphate (R05339, EC 5.3.1.27). Catalysed by 6-phospho-3-hexuloisomerase: HMPREF9231_0283.
D-Fructose 1,6-bisphosphate <=> D-Glyceraldehyde 3-phosphate. D-Fructose 1,6-bisphosphate <=> Glycerone phosphate + D-Glyceraldehyde 3-phosphate (R01068, EC 4.1.2.13). Catalysed by fructose-bisphosphate aldolase, class II: fbaA (HMPREF9231_1338).
O-Phospho-L-serine => L-Serine. O-Phospho-L-serine + H2O <=> L-Serine + Orthophosphate (R00582, EC 3.1.3.3). Catalysed by phosphoserine phosphatase: serB (HMPREF9231_0776).
L-Arogenate => L-Phenylalanine. L-Arogenate <=> L-Phenylalanine + H2O + CO2 (R00691, EC 4.2.1.51). Catalysed by chorismate mutase / prephenate dehydratase: HMPREF9231_0415.
D-Ribose 5-phosphate => 5-Phospho-alpha-D-ribose 1-diphosphate. ATP + D-Ribose 5-phosphate <=> AMP + 5-Phospho-alpha-D-ribose 1-diphosphate (R01049, EC 2.7.6.1). Catalysed by ribose-phosphate pyrophosphokinase: prs (HMPREF9231_0378), prs (HMPREF9231_0708).
3-(Imidazol-4-yl)-2-oxopropyl phosphate => L-Histidinol phosphate. L-Histidinol phosphate + 2-Oxoglutarate <=> 3-(Imidazol-4-yl)-2-oxopropyl phosphate + L-Glutamate (R03243, EC 2.6.1.9). Catalysed by histidinol-phosphate aminotransferase: HMPREF9231_0222.
L-Aspartate <=> Oxaloacetate. L-Aspartate + 2-Oxoglutarate <=> Oxaloacetate + L-Glutamate (R00355, EC 2.6.1.1). Catalysed by aspartate aminotransferase: HMPREF9231_1230.
L-Glutamate => L-Glutamine. ATP + L-Glutamate + Ammonia <=> ADP + Orthophosphate + L-Glutamine (R00253, EC 6.3.1.2). Catalysed by glutamine synthetase: glnA (HMPREF9231_1033), glnA (HMPREF9231_1121).
L-Serine => Pyruvate. L-Serine <=> Pyruvate + Ammonia (R00220, EC 4.3.1.17). Catalysed by L-serine dehydratase: HMPREF9231_1100.
2-Oxoglutarate <=> L-Glutamate. L-Alanine + 2-Oxoglutarate <=> Pyruvate + L-Glutamate (R00258, EC 2.6.1.2). Catalysed by alanine-synthesizing transaminase: HMPREF9231_0108.
(S)-1-Pyrroline-5-carboxylate => L-Proline. L-Proline + NAD+ <=> (S)-1-Pyrroline-5-carboxylate + NADH + H+ (R01248, EC 1.5.1.2). Catalysed by pyrroline-5-carboxylate reductase: proC.
O-Phospho-L-serine => L-Cysteine. O-Phospho-L-serine + Hydrogen sulfide <=> L-Cysteine + Orthophosphate (R07274, EC 2.5.1.47). Catalysed by cysteine synthase: cysK.
L-Leucine <=> 4-Methyl-2-oxopentanoate. L-Leucine + 2-Oxoglutarate <=> 4-Methyl-2-oxopentanoate + L-Glutamate (R01090, EC 2.6.1.42). Catalysed by branched-chain amino acid aminotransferase: ilvE.

[Modules complete in this genome]
Cysteine biosynthesis, serine => cysteine (M00021)
Glycolysis, core module involving three-carbon compounds (M00002)
PRPP biosynthesis, ribose-5P => PRPP (M00005)
Pentose phosphate pathway, non-oxidative phase, fructose-6P => ribose-5P (M00007)
Proline biosynthesis, glutamate => proline (M00015)
